Drug metabolism - other enzymes in Alistipes inops
Subsystem of 1501391.3 (emmamglass/ProbioticsAndWomensHealth), a genome-scale metabolic model of Alistipes inops. It holds 8 reactions and 6 genes.
The model file names no subsystems; reactions are grouped by the subsystem or pathway that their identifiers have in BiGG, VMH, KEGG or MetaCyc, so a group may be only a fragment of its pathway.
Identifiers like acou:A5CBH24_02280 are KEGG genes, often of other species, which seem to stand in for this genome's matching genes.

1. 6-Methylthiopurine 5'-Monophosphate Ribonucleotide:Diphosphate Phospho-D-Ribosyltransferase (rxn11766_c), EC 2.4.2.8
   PRPP + 6-Methylmercaptopurine ⇌ 6-Methylthioinosine-5'-monophosphate + PPi + H+  (cytosol)
   Genes: acou:A5CBH24_02280

2. 6-Thioinosine 5'-Monophosphate:Diphosphate Phospho-D-Ribosyltransferase (rxn11765_c), EC 2.4.2.8
   Mercaptopurine + PRPP ⇌ 6-Thioinosine 5'-monophosphate + PPi + H+  (cytosol)
   Genes: acou:A5CBH24_02280

3. 6-thioinosine 5'-monophosphate:NAD+ oxidoreductase (rxn11768_c), EC 1.1.1.205
   H2O + NAD + 6-Thioinosine 5'-monophosphate ⇌ 6-Thioxanthine 5'-monophosphate + NADH + H+  (cytosol)
   Genes: ada:A5CPEGH6_02790

4. 6-Thioxanthine 5'-Monophosphate:L-Glutamine Amido-Ligase (Amp-Forming) (rxn11772_c), EC 6.3.5.2
   H2O + ATP + L-Glutamine + 6-Thioxanthine 5'-monophosphate ⇌ 6-Thioguanosine monophosphate + PPi + AMP + L-Glutamate + 3 H+  (cytosol)
   Genes: aok:A3BBH6_01250

5. 6-Thioguanosine Monophosphate:Diphosphate Phospho-D-Ribosyltransferase (rxn11773_c), EC 2.4.2.8
   Thioguanine + PRPP ⇌ 6-Thioguanosine monophosphate + PPi + H+  (cytosol)
   Genes: acou:A5CBH24_02280

6. 5'-deoxy-5-fluorocytidine aminohydrolase (rxn11749_c), EC 3.5.4.5
   5'-Deoxy-5-fluorocytidine + H2O + H+ ⇌ Doxifluridine + NH3  (cytosol)
   Genes: aok:A3BBH6_10340

7. 5-fluorouridine:phosphate alpha-D-ribosyltransferase (rxn11757_c), EC 2.4.2.3
   5-FU + Ribose 1-phosphate → 5-Fluorouridine + Phosphate  (cytosol)
   Genes: acou:A5CBH24_23510

8. ATP:5-fluorouridine 5'-phosphotransferase (rxn11760_c), EC 2.7.1.48
   5-Fluorouridine + ATP ⇌ 5-Fluorouridine monophosphate + ADP + H+  (cytosol)
   Genes: acou:A5CBH24_15480